1249654.3 (emmamglass/PATHGENN): genome-scale metabolic model of Ehrlichia chaffeensis str. Osceola
File 1249654.3.sbml in the GitHub repository emmamglass/PATHGENN.

The model has 645 reactions, 730 metabolites and 281 genes. Metabolites by compartment: cytosol 692, extracellular 38.
The model file names no subsystems; reactions are grouped by the subsystem or pathway that their identifiers have in BiGG, VMH, KEGG or MetaCyc, so a group may be only a fragment of its pathway.

Subsystems (reactions, genes):
- Reactions with no subsystem: 78, 36
- Purine metabolism: 47, 33
- Exchange and demand reactions: 44, 0
- Fatty acid biosynthesis: 39, 7
- Transport: 35, 0
- Pyrimidine metabolism: 31, 23
- Metabolism of xenobiotics by cytochrome P450: 20, 2
- Ubiquinone and other terpenoid-quinone biosynthesis: 16, 8
- Fatty acid elongation: 16, 2
- Glycolysis / Gluconeogenesis: 14, 14
- Porphyrin and chlorophyll metabolism: 14, 12
- Arginine and proline metabolism: 14, 9
- Alanine, aspartate and glutamate metabolism: 12, 12
- Citrate cycle (TCA cycle): 12, 13
- Nicotinate and nicotinamide metabolism: 11, 8
- Pentose phosphate pathway: 10, 8
- Folate biosynthesis: 10, 6
- Glycine, serine and threonine metabolism: 9, 11
- Riboflavin metabolism: 9, 7
- Terpenoid backbone biosynthesis: 9, 8
- Lysine biosynthesis: 8, 9
- Glycerophospholipid metabolism: 8, 9
- Pantothenate and CoA biosynthesis: 8, 7
- Vitamin B6 metabolism: 8, 5
- Thiamine metabolism: 8, 6
- Valine, leucine and isoleucine degradation: 8, 4
- Cysteine and methionine metabolism: 8, 6
- Nitrogen metabolism: 7, 7
- One carbon pool by folate: 6, 7
- Biotin metabolism: 6, 7
- Methane metabolism: 5, 5
- Glutathione metabolism: 5, 5
- beta-Alanine metabolism: 5, 3
- Phenylalanine metabolism: 4, 4
- Pyruvate metabolism: 4, 3
- Selenocompound metabolism: 4, 9
- Benzoate degradation: 4, 3
- Drug metabolism - cytochrome P450: 4, 2
- Amino sugar and nucleotide sugar metabolism: 4, 2
- Glyoxylate and dicarboxylate metabolism: 3, 5
- Fructose and mannose metabolism: 3, 2
- Aminobenzoate degradation: 3, 1
- Monoterpenoid biosynthesis: 3, 1
- Phenylalanine, tyrosine and tryptophan biosynthesis: 3, 1
- Fatty Acid Degradation: 3, 3
- superpathway of phospholipid biosynthesis I (bacteria): 3, 0
- Carbon fixation in photosynthetic organisms: 2, 2
- Aminoacyl-tRNA biosynthesis: 2, 3
- Tryptophan metabolism: 2, 2
- Drug metabolism - other enzymes: 2, 3
- Naphthalene degradation: 2, 1
- Tyrosine metabolism: 2, 1
- Inositol phosphate metabolism: 2, 1
- Biosynthesis of ansamycins: 1, 1
- Peptidoglycan biosynthesis: 1, 3
- pyruvate fermentation to acetate and lactate I: 1, 5
- superpathway of cytosolic glycolysis (plants), pyruvate dehydrogenase and TCA cycle: 1, 4
- molybdenum cofactor biosynthesis: 1, 2
- Starch and sucrose metabolism: 1, 1
- Styrene degradation: 1, 1
- C5-Branched dibasic acid metabolism: 1, 2
- Lipoic acid metabolism: 1, 2
- Biosynthesis of unsaturated fatty acids: 1, 2
- gallate degradation II: 1, 1
- Lipopolysaccharide biosynthesis: 1, 1
- Limonene and pinene degradation: 1, 1
- D-Alanine metabolism: 1, 1
- Chloroalkane and chloroalkene degradation: 1, 1
- Retinol metabolism: 1, 1
- Galactose metabolism: 1, 1
- unsaturated, even numbered fatty acid beta-oxidation: 1, 1
- Glycerolipid metabolism: 1, 1
- Histidine metabolism: 1, 1
- Streptomycin biosynthesis: 1, 1
- Butanoate metabolism: 1, 1
- superpathway of seleno-compound metabolism: 1, 1
- Phenylpropanoid biosynthesis: 1, 1
- Steroid degradation: 1, 1
- Chlorocyclohexane and chlorobenzene degradation: 1, 1
- iron reduction and absorption: 1, 0
- superpathway of fatty acid biosynthesis II (plant): 1, 0
- Pentose and glucuronate interconversions: 1, 0
- fatty acid salvage: 1, 0
- 2'-deoxy-alpha-D-ribose 1-phosphate degradation: 1, 0
- Valine, leucine and isoleucine biosynthesis: 1, 0
- anaerobic aromatic compound degradation (Thauera aromatica): 1, 0
- Toluene degradation: 1, 0
- C4 photosynthetic carbon assimilation cycle, NAD-ME type: 1, 0
- L-valine degradation I: 1, 0
- mixed acid fermentation: 1, 0
- pyruvate fermentation to hexanol (engineered): 1, 0
- sorbitol biosynthesis II: 1, 0
- Sulfur metabolism: 1, 0
- 2-deoxy-D-ribose degradation I: 1, 0
- homolactic fermentation: 1, 0
- oxygenic photosynthesis: 1, 0
- L-proline biosynthesis II (from arginine): 1, 0
- superpathway of bacteriochlorophyll a biosynthesis: 1, 0
- reductive TCA cycle II: 1, 0

Biomass reaction Biomass Reaction: 0.4 Protein biosynthesis + 0.15 RNA transcription + 0.05 DNA replication + 0.05 Lipid + 0.2 Cofactor Pool + 20 H2O + 20 ATP => Biomass + 20 ADP + 20 Phosphate